One subsystem of Path2Models BMID000000141215, a genome-scale metabolic model of Acetobacter pasteurianus IFO 3283-26: 8 reactions and 8 genes.
The model assigns no subsystems; reactions are grouped by the KEGG pathway of their KEGG reaction, so a group may be only a fragment of its pathway. Arrows are two-way because the pipeline did not curate directions.

1. L-Phenylalanine:2-oxoglutarate aminotransferase, EC 2.6.1.1, 2.6.1.24, 2.6.1.42, 2.6.1.5, 2.6.1.57, 2.6.1.58, 2.6.1.60, 2.6.1.7, 2.6.1.9
   2-oxoglutarate + L-phenylalanine <-> keto-phenylpyruvate + L-glutamate  (intracellular)
   Genes: APA26_23090 or APA26_19530 or APA26_19540 or APA26_20750

2. D-phenylalanine:acceptor oxidoreductase (deaminating), EC 1.4.99.1
   H2O + D-phenylalanine zwitterion + an oxidized electron acceptor <-> NH4(+) + keto-phenylpyruvate + AH2  (intracellular)
   Genes: APA26_06230 or APA26_24980

3. L-phenylalanine:NAD+ oxidoreductase (deaminating), EC 1.4.1.20, 1.4.1.9
   H2O + NAD(+) + L-phenylalanine <-> H(+) + NADH(2-) + NH4(+) + keto-phenylpyruvate  (intracellular)
   Genes: APA26_19530 or APA26_19540 or APA26_20750 or APA26_23090

4. Phenylacetaldehyde:NAD+ oxidoreductase, EC 1.2.1.39, 1.2.1.5
   H2O + phenylacetaldehyde + NAD(+) <-> 2 H(+) + NADH(2-) + phenylacetate  (intracellular)
   Genes: APA26_22090

5. Aldehyde:NADP+ oxidoreductase, EC 1.2.1.39, 1.2.1.5
   H2O + phenylacetaldehyde + NADP(+) <-> H(+) + H(+) + phenylacetate + NADPH  (intracellular)
   Genes: APA26_22090

6. L-Phenylalanine:oxygen oxidoreductase (deaminating), EC 1.4.3.2
   H2O + dioxygen + L-phenylalanine <-> NH4(+) + keto-phenylpyruvate + hydrogen peroxide  (intracellular)
   Genes: APA26_19530 or APA26_19540 or APA26_20750 or APA26_23090

7. L-phenylalanine:pyruvate aminotransferase, EC 2.6.1.58
   pyruvate + L-phenylalanine <-> keto-phenylpyruvate + L-alanine zwitterion  (intracellular)
   Genes: APA26_19530 or APA26_19540 or APA26_20750 or APA26_23090

8. (3S)-3-hydroxyacyl-CoA hydro-lyase, EC 4.2.1.17
   H2O + 2,3-didehydroadipoyl-CoA <-> 3-hydroxyadipyl-CoA  (intracellular)
   Genes: APA26_22590

Subsystem: Phenylalanine metabolism